bin_038 (David-Lee86/min-com-choc): genome-scale metabolic model of an organism or community that the file does not name
File bin_038.sbml in the GitHub repository David-Lee86/min-com-choc.

The model has 1667 reactions, 1940 metabolites and 1182 genes. Metabolites by compartment: cytosol 1872, extracellular 68.

Subsystems (reactions, genes):
- Reactions with no subsystem: 930, 906
- palmitate biosynthesis I (type I fatty acid synthase): 31, 5
- tetradecanoate biosynthesis (mitochondria): 25, 13
- tRNA charging: 21, 27
- Ac/N-end rule pathway: 21, 1
- protein N-glycosylation initial phase (eukaryotic): 19, 7
- very long chain fatty acid biosynthesis II: 16, 1
- oleate biosynthesis IV (anaerobic): 14, 16
- docosahexaenoate biosynthesis III (6-desaturase, mammals): 14, 4
- octanoyl-[acyl-carrier protein] biosynthesis (mitochondria, yeast): 12, 14
- glycolysis III (from glucose): 11, 12
- sphingolipid biosynthesis (yeast): 11, 3
- L-histidine biosynthesis: 10, 9
- sphingosine and sphingosine-1-phosphate metabolism: 10, 3
- 9-cis, 11-trans-octadecadienoyl-CoA degradation (isomerase-dependent, yeast): 10, 2
- gliotoxin biosynthesis: 9, 5
- glutathione-mediated detoxification II: 9, 9
- protein ubiquitination: 9, 15
- pyrimidine deoxyribonucleotides de novo biosynthesis I: 9, 18
- L-arginine biosynthesis II (acetyl cycle): 9, 7
- ubiquinol-8 biosynthesis (eukaryotic): 9, 3
- glutathione-mediated detoxification I: 8, 7
- pheomelanin biosynthesis: 8, 1
- L-valine degradation I: 8, 4
- ubiquinol-9 biosynthesis (eukaryotic): 8, 2
- ubiquinol-7 biosynthesis (eukaryotic): 8, 2
- zymosterol biosynthesis: 8, 3
- UTP and CTP dephosphorylation I: 7, 5
- (5Z)-dodecenoate biosynthesis I: 6, 16
- UMP biosynthesis I: 6, 16
- pyridoxal 5'-phosphate salvage I: 6, 1
- ppGpp biosynthesis: 6, 8
- heme degradation I: 6, 2
- molybdopterin biosynthesis: 6, 2
- UMP biosynthesis II: 6, 13
- L-tryptophan biosynthesis: 6, 1
- D-galactose degradation I (Leloir pathway): 5, 9
- glucose and glucose-1-phosphate degradation: 5, 11
- L-tryptophan degradation to 2-amino-3-carboxymuconate semialdehyde: 5, 3
- dTDP-L-rhamnose biosynthesis: 5, 10
- adenosine nucleotides degradation II: 5, 10
- phospholipases: 5, 3
- phosphatidate biosynthesis (yeast): 5, 1
- pentose phosphate pathway (non-oxidative branch): 5, 9
- L-methionine biosynthesis I: 5, 10
- chorismate biosynthesis from 3-dehydroquinate: 5, 3
- L-arginine degradation II (AST pathway): 5, 6
- mitochondrial NADPH production (yeast): 5, 7
- selenate reduction: 5, 4
- folate polyglutamylation: 5, 3
- inosine-5'-phosphate biosynthesis II: 5, 6
- spermine and spermidine degradation II: 5, 2
- ergosterol biosynthesis I: 5, 1
- NAD/NADP-NADH/NADPH cytosolic interconversion (yeast): 5, 5
- 5-aminoimidazole ribonucleotide biosynthesis I: 5, 14
- siroheme biosynthesis: 4, 2
- guanosine ribonucleotides de novo biosynthesis: 4, 4
- guanosine nucleotides degradation II: 4, 6
- NADH repair (prokaryotes): 4, 2
- NADPH repair (prokaryotes): 4, 2
- biotin-carboxyl carrier protein assembly: 4, 2
- L-proline biosynthesis I: 4, 3
- glutaminyl-tRNAgln biosynthesis via transamidation: 4, 0
- GDP-mannose biosynthesis: 4, 2
- L-tyrosine degradation III: 4, 9
- gondoate biosynthesis (anaerobic): 4, 16
- CDP-diacylglycerol biosynthesis I: 4, 3
- phospholipid remodeling (phosphatidylethanolamine, yeast): 4, 5
- monoacylglycerol metabolism (yeast): 4, 1
- reactive oxygen species degradation: 4, 4
- phosphatidylethanolamine biosynthesis II: 4, 3
- pyrimidine deoxyribonucleotide phosphorylation: 4, 5
- 2-deoxy-D-glucose 6-phosphate degradation: 4, 1
- ceramide de novo biosynthesis: 4, 1
- phytol degradation: 4, 6
- PWY1ZNC-1: 4, 7
- (Kdo)2-lipid A biosynthesis I (Brucella): 4, 2
- diphthamide biosynthesis II (eukaryotes): 4, 3
- very long chain fatty acid biosynthesis I: 4, 1
- homocysteine and cysteine interconversion: 4, 9
- phosphopantothenate biosynthesis I: 4, 5
- L-phenylalanine degradation III: 4, 9
- PWY66-429: 4, 5
- 8-oxo-(d)GTP detoxification I: 4, 2
- heme b biosynthesis I (aerobic): 4, 1
- thiamine diphosphate biosynthesis IV (eukaryotes): 3, 3
- methylglyoxal degradation V: 3, 1
- protein NEDDylation: 3, 2
- ammonia assimilation cycle III: 3, 1
- L-proline degradation I: 3, 8
- heptadecane biosynthesis: 3, 3
- glycine cleavage: 3, 1
- L-serine biosynthesis I: 3, 6
- dehydro-D-arabinono-1,4-lactone biosynthesis: 3, 1
- L-methionine degradation III: 3, 2
- L-dopa and L-dopachrome biosynthesis: 3, 1
- L-serine degradation: 3, 2
- D-serine degradation: 3, 2
- L-cysteine degradation II: 3, 2
- L-homoserine biosynthesis: 3, 3
- pyruvate fermentation to ethanol I: 3, 6
- glutathione-peroxide redox reactions: 3, 3
- L-leucine degradation III: 3, 3
- L-isoleucine degradation II: 3, 3
- UTP and CTP de novo biosynthesis: 3, 6
- UTP and CTP dephosphorylation II: 3, 1
- ethanol degradation II: 3, 5
- glycerol degradation I: 3, 2
- trehalose degradation V: 3, 11
- prenylated FMNH2 biosynthesis: 3, 1
- cellulose degradation II (fungi): 3, 12
- pyruvate fermentation to (S)-acetoin: 3, 3
- urea degradation I: 3, 6
- adenine salvage: 3, 5
- L-phenylalanine degradation II (anaerobic): 3, 7
- epoxysqualene biosynthesis: 3, 0
- adenosine ribonucleotides de novo biosynthesis: 3, 5
- rhamnogalacturonan type I degradation II (bacteria): 3, 2
- urate conversion to allantoin I: 3, 1
- cardiolipin biosynthesis II: 3, 3
- triacylglycerol degradation: 3, 3
- D-myo-inositol (1,4,5)-trisphosphate degradation: 3, 2
- fatty acid biosynthesis initiation (type I): 3, 5
- pyrimidine ribonucleosides salvage I: 3, 2
- trehalose degradation VI (periplasmic): 2, 4
- trehalose biosynthesis I: 2, 6
- spermidine biosynthesis I: 2, 2
- tetrahydrofolate salvage from 5,10-methenyltetrahydrofolate: 2, 4
- 4-aminobutanoate degradation I: 2, 0
- polyphosphate metabolism: 2, 6
- L-threonine biosynthesis: 2, 1
- glycerol degradation V: 2, 2
- glycerophosphodiester degradation: 2, 5
- 4-aminobenzoate biosynthesis: 2, 5
- trans, trans-farnesyl diphosphate biosynthesis: 2, 3
- thioredoxin pathway: 2, 5
- L-homocysteine biosynthesis: 2, 5
- adenine and adenosine salvage II: 2, 1
- guanosine deoxyribonucleotides de novo biosynthesis I: 2, 6
- adenosine deoxyribonucleotides de novo biosynthesis: 2, 6
- CMP phosphorylation: 2, 5
- assimilatory sulfate reduction I: 2, 4
- glutathione degradation (DUG pathway-yeast): 2, 1
- sulfate activation for sulfonation: 2, 5
- palmitoleate biosynthesis IV (fungi and animals): 2, 1
- oleate biosynthesis II (animals and fungi): 2, 1
- lipoate biosynthesis and incorporation II: 2, 2
- trehalose biosynthesis II: 2, 6
- beta-alanine biosynthesis IV: 2, 2
- trehalose degradation II (cytosolic): 2, 7
- UDP-alpha-D-glucose biosynthesis I: 2, 6
- fructose 2,6-bisphosphate biosynthesis: 2, 2
- superoxide radicals degradation: 2, 2
- guanine and guanosine salvage: 2, 1
- xanthine and xanthosine salvage: 2, 2
- guanine and guanosine salvage II: 2, 4
- myo-inositol biosynthesis: 2, 2
- lipoate salvage I: 2, 0
- L-methionine biosynthesis III: 2, 2
- pyrimidine ribonucleosides salvage III: 2, 4
- pyrimidine ribonucleosides salvage II: 2, 2
- allantoin degradation to ureidoglycolate I (urea producing): 2, 5
- pyridoxal 5'-phosphate biosynthesis II: 1, 2
- L-asparagine degradation I: 1, 3
- L-glutamine degradation I: 1, 0
- geranyl diphosphate biosynthesis: 1, 3
- salicylate degradation I: 1, 3
- indole-3-acetate biosynthesis V (bacteria and fungi): 1, 1
- 4-hydroxyphenylpyruvate biosynthesis: 1, 7
- L-aspartate biosynthesis: 1, 5
- L-aspartate degradation I: 1, 5
- phosphate acquisition: 1, 1
- L-glutamate degradation IX (via 4-aminobutanoate): 1, 3
- cytochrome c biogenesis (system III type): 1, 1
- pyruvate fermentation to lactate: 1, 1
- allantoin degradation to glyoxylate I: 1, 2
- adenine and adenosine salvage VI: 1, 1
- L-glutamine biosynthesis I: 1, 1
- pyrimidine nucleobases salvage II: 1, 2
- thiamine salvage III: 1, 1
- geranylgeranyl diphosphate biosynthesis: 1, 3
- melibiose degradation: 1, 2
- (S,S)-butanediol degradation: 1, 1
- UDP-alpha-D-glucuronate biosynthesis (from UDP-glucose): 1, 1
- pyrimidine nucleobases salvage I: 1, 4
- fluoroacetate degradation: 1, 1
- UDP-alpha-D-xylose biosynthesis: 1, 2
- PWY-8274: 1, 1
- PRPP biosynthesis: 1, 1
- UDP-alpha-D-galactose biosynthesis: 1, 4